Oxidative Phosphorylation in Arsenophonus symbiont of Lipoptena fortisetosa CB
Subsystem of EMBL GEMs Arsenophonus symbiont of Lipoptena fortisetosa CB, a genome-scale metabolic model of Arsenophonus symbiont of Lipoptena fortisetosa CB. It holds 10 reactions and 5 genes.
The model file names no subsystems; reactions are grouped by the subsystem or pathway that their identifiers have in BiGG, VMH, KEGG or MetaCyc, so a group may be only a fragment of its pathway.

1. Cytochrome oxidase bd (ubiquinol-8: 2 protons) (CYTBD)
   2 H+ [cytosol] + 0.5 O2 [cytosol] + Ubiquinol-8 [cytosol] -> H2O [cytosol] + Ubiquinone-8 [cytosol] + 2 H+ [extracellular space]
   Genes: WP_066282497.1 and WP_066282502.1

2. Cytochrome oxidase bd (ubiquinol-8: 2 protons) (periplasm) (CYTBDpp)
   2 H+ [cytosol] + 0.5 O2 [cytosol] + Ubiquinol-8 [cytosol] -> H2O [cytosol] + Ubiquinone-8 [cytosol] + 2 H+ [periplasm]
   Genes: WP_066282497.1 and WP_066282502.1

3. NADH dehydrogenase (ubiquinone-8 ) (NADH5)
   H+ + NADH + Ubiquinone-8 -> NAD+ + Ubiquinol-8  (cytosol)
   Genes: WP_066282712.1

4. Thioredoxin reductase (NADPH) (TRDR), EC 1.8.1.9
   H+ + NADPH + Oxidized thioredoxin -> NADP+ + Reduced thioredoxin  (cytosol)
   Genes: WP_066284082.1 or (WP_066284048.1 and WP_066284082.1)

5. Cytochrome oxidase bd (menaquinol-8: 2 protons) (periplasm) (CYTBD2pp)
   2 H+ [cytosol] + Menaquinol 8 [cytosol] + 0.5 O2 [cytosol] -> H2O [cytosol] + Menaquinone 8 [cytosol] + 2 H+ [periplasm]
   Genes: WP_066282497.1 and WP_066282502.1

6. NADH dehydrogenase (menaquinone-8 & 0 protons) (NADH10)
   H+ + Menaquinone 8 + NADH -> Menaquinol 8 + NAD+  (cytosol)
   Genes: WP_066282712.1

7. Dimethyl sulfoxide reductase (Menaquinol 8) (periplasm) (DMSOR1pp)
   Menaquinol 8 [cytosol] + Dimethyl sulfoxide [periplasm] -> Menaquinone 8 [cytosol] + Dimethyl sulfide [periplasm] + H2O [periplasm]

8. Tetrathionate Dehydrogenase menaquinone 8  periplasm (TETDHpp1)
   Menaquinol 8 [cytosol] + Tetrathionate [periplasm] -> Menaquinone 8 [cytosol] + 2 H+ [periplasm] + 2 Thiosulfate [periplasm]

9. NADH dehydrogenase (demethylmenaquinone-8 & 0 protons) (NADH9)
   2-Demethylmenaquinone 8 + H+ + NADH -> 2-Demethylmenaquinol 8 + NAD+  (cytosol)
   Genes: WP_066282712.1

10. Trimethylamine N-oxide reductase (demethylmenaquinol 8) (periplasm) (TMAOR2pp)
   2-Demethylmenaquinol 8 [cytosol] + H+ [periplasm] + Trimethylamine N-oxide [periplasm] -> 2-Demethylmenaquinone 8 [cytosol] + H2O [periplasm] + Trimethylamine [periplasm]